# Cardiolipin Biosynthesis CL(i-14:0/a-15:0/i-12:0/i-16:0)[rac] (SMP0418147)

Organism: Mus musculus
Category: Metabolite Pathway / Metabolic

## Description
Cardiolipin (CL) is an important component of the inner mitochondrial membrane where it constitutes about 20% of the total lipid composition. It is essential for the optimal function of numerous enzymes that are involved in mitochondrial energy metabolism (Wikipedia). Cardiolipin biosynthesis occurs mainly in the mitochondria, but there also exists an alternative synthesis route for CDP-diacylglycerol that takes place in the endoplasmic reticulum. This second route may supplement this pathway. All membrane-localized enzymes are coloured dark green in the image. First, dihydroxyacetone phosphate (or glycerone phosphate) from glycolysis is used by the cytosolic enzyme glycerol-3-phosphate dehydrogenase [NAD(+)] to synthesize sn-glycerol 3-phosphate. Second, the mitochondrial outer membrane enzyme glycerol-3-phosphate acyltransferase esterifies an acyl-group to the sn-1 position of sn-glycerol 3-phosphate to form 1-acyl-sn-glycerol 3-phosphate (lysophosphatidic acid or LPA). Third, the enzyme 1-acyl-sn-glycerol-3-phosphate acyltransferase converts LPA into phosphatidic acid (PA or 1,2-diacyl-sn-glycerol 3-phosphate) by esterifying an acyl-group to the sn-2 position of the glycerol backbone. PA is then transferred to the inner mitochondrial membrane to continue cardiolipin synthesis. Fourth, magnesium-dependent phosphatidate cytidylyltransferase catalyzes the conversion of PA into CDP-diacylglycerol. Fifth, CDP-diacylglycerol--glycerol-3-phosphate 3-phosphatidyltransferase synthesizes phosphatidylglycerophosphate (PGP). Sixth, phosphatidylglycerophosphatase and protein-tyrosine phosphatase dephosphorylates PGP to form phosphatidylglycerol (PG). Last, cardiolipin synthase catalyzes the synthesis of cardiolipin by transferring a phosphatidyl group from a second CDP-diacylglycerol to PG. It requires a divalent metal cation cofactor.

## References
PMID 3027100, PMID 3755721, PMID 3015943, PMID 1721057, PMID 16682971, PMID 16141072